EMBL GEMs Syntrophus aciditrophicus SB: Threonine and Lysine Metabolism
Organism: Syntrophus aciditrophicus SB
9 reactions and 10 genes.
The model file names no subsystems; reactions are grouped by the subsystem or pathway that their identifiers have in BiGG, VMH, KEGG or MetaCyc, so a group may be only a fragment of its pathway.

1. Aspartate kinase, EC 2.7.2.4
   L-Aspartate + ATP ⇌ 4-Phospho-L-aspartate + ADP  (cytosol)
   Genes: WP_011417432.1

2. Aspartate-semialdehyde dehydrogenase, EC 1.2.1.11
   L-Aspartate 4-semialdehyde + NADP+ + Phosphate ⇌ 4-Phospho-L-aspartate + H+ + NADPH  (cytosol)
   Genes: WP_011417497.1

3. Diaminopimelate epimerase, EC 5.1.1.7
   LL-2,6-Diaminoheptanedioate ⇌ Meso-2,6-Diaminoheptanedioate  (cytosol)
   Genes: WP_011415985.1 or WP_041585628.1

4. Diaminopimelate decarboxylase, EC 4.1.1.20
   Meso-2,6-Diaminoheptanedioate + H+ → CO2 + L-Lysine  (cytosol)
   Genes: WP_011417333.1

5. Homoserine dehydrogenase (NADPH), EC 1.1.1.3
   L-Homoserine + NADP+ ⇌ L-Aspartate 4-semialdehyde + H+ + NADPH  (cytosol)
   Genes: WP_011417519.1

6. Dihydrodipicolinate synthase
   L-Aspartate 4-semialdehyde + Pyruvate → 2,3-Dihydrodipicolinate + H+ + 2 H2O  (cytosol)
   Genes: WP_041584832.1

7. Dihydrodipicolinate reductase (NADPH), EC 1.3.1.26
   2,3-Dihydrodipicolinate + H+ + NADPH → NADP+ + 2,3,4,5-Tetrahydrodipicolinate  (cytosol)
   Genes: WP_011417335.1

8. Succinyldiaminopimelate transaminase, EC 2.6.1.17
   2-Oxoglutarate + N-Succinyl-LL-2,6-diaminoheptanedioate ⇌ L-Glutamate + N-Succinyl-2-L-amino-6-oxoheptanedioate  (cytosol)
   Genes: WP_011415986.1

9. Threonine synthase, EC 4.2.3.1
   H2O + O-Phospho-L-homoserine → Phosphate + L-Threonine  (cytosol)
   Genes: WP_011416974.1

Genes: WP_011417497.1, WP_011417432.1, WP_011417333.1, WP_011415985.1, WP_041585628.1, WP_011417335.1, WP_041584832.1, WP_011417519.1, WP_011415986.1, WP_011416974.1